Cardiolipin Biosynthesis CL(18:0/22:5(4Z,7Z,10Z,13Z,16Z)/18:0/22:5(4Z,7Z,10Z,13Z,16Z)) (SMP0093757, PW094778)

Organism: Rattus norvegicus
Category: Metabolic

Description:
Cardiolipin (CL) is an important component of the inner mitochondrial membrane where it constitutes about 20% of the total lipid composition. It is essential for the optimal function of numerous enzymes that are involved in mitochondrial energy metabolism (Wikipedia). Cardiolipin biosynthesis occurs mainly in the mitochondria, but there also exists an alternative synthesis route for CDP-diacylglycerol that takes place in the endoplasmic reticulum. This second route may supplement this pathway. All membrane-localized enzymes are coloured dark green in the image. First, dihydroxyacetone phosphate (or glycerone phosphate) from glycolysis is used by the cytosolic enzyme glycerol-3-phosphate dehydrogenase [NAD(+)] to synthesize sn-glycerol 3-phosphate. Second, the mitochondrial outer membrane enzyme glycerol-3-phosphate acyltransferase esterifies an acyl-group to the sn-1 position of sn-glycerol 3-phosphate to form 1-acyl-sn-glycerol 3-phosphate (lysophosphatidic acid or LPA). Third, the enzyme 1-acyl-sn-glycerol-3-phosphate acyltransferase converts LPA into phosphatidic acid (PA or 1,2-diacyl-sn-glycerol 3-phosphate) by esterifying an acyl-group to the sn-2 position of the glycerol backbone. PA is then transferred to the inner mitochondrial membrane to continue cardiolipin synthesis. Fourth, magnesium-dependent phosphatidate cytidylyltransferase catalyzes the conversion of PA into CDP-diacylglycerol. Fifth, CDP-diacylglycerol--glycerol-3-phosphate 3-phosphatidyltransferase synthesizes phosphatidylglycerophosphate (PGP). Sixth, phosphatidylglycerophosphatase and protein-tyrosine phosphatase dephosphorylates PGP to form phosphatidylglycerol (PG). Last, cardiolipin synthase catalyzes the synthesis of cardiolipin by transferring a phosphatidyl group from a second CDP-diacylglycerol to PG. It requires a divalent metal cation cofactor.

Steps:
1. NADH + Dihydroxyacetone phosphate + Hydrogen Ion => NAD + Glycerol 3-phosphate; enzyme: Glycerol-3-phosphate dehydrogenase [NAD(+)], cytoplasmic (Gpd1l)
2. Stearoyl-CoA + Glycerol 3-phosphate => Coenzyme A + LPA(18:0/0:0); enzyme: Glycerol-3-phosphate acyltransferase 2, mitochondrial (Gpat2)
3. Osbondoyl-CoA + LPA(18:0/0:0) => Coenzyme A + PA(18:0/22:5(4Z,7Z,10Z,13Z,16Z)); enzyme: 1-acylglycerol-3-phosphate O-acyltransferase 1
4. Transport: PA(18:0/22:5(4Z,7Z,10Z,13Z,16Z)) [Mitochondrial Outer Membrane] => PA(18:0/22:5(4Z,7Z,10Z,13Z,16Z)) [Mitochondrial Inner Membrane]
5. Cytidine triphosphate + PA(18:0/22:5(4Z,7Z,10Z,13Z,16Z)) => CDP-DG(18:0/22:5(4Z,7Z,10Z,13Z,16Z)) + Pyrophosphate; enzyme: Phosphatidate cytidylyltransferase (Cds2); EC 2.7.7.41
6. CDP-DG(18:0/22:5(4Z,7Z,10Z,13Z,16Z)) + Glycerol 3-phosphate => Cytidine monophosphate + PGP(18:0/22:5(4Z,7Z,10Z,13Z,16Z)); enzyme: CDP-diacylglycerol--glycerol-3-phosphate 3-phosphatidyltransferase (Pgs1); EC 2.7.8.5
7. Water + PGP(18:0/22:5(4Z,7Z,10Z,13Z,16Z)) => PG(18:0/22:5(4Z,7Z,10Z,13Z,16Z)) + Phosphate; enzyme: Phosphatidylglycerophosphatase and protein-tyrosine phosphatase 1 (Ptpmt1)
8. CDP-DG(18:0/22:5(4Z,7Z,10Z,13Z,16Z)) + PG(18:0/22:5(4Z,7Z,10Z,13Z,16Z)) => Cytidine monophosphate + CL(18:0/22:5(4Z,7Z,10Z,13Z,16Z)/18:0/22:5(4Z,7Z,10Z,13Z,16Z)); enzyme: Cardiolipin synthase (CMP-forming) (Crls1)

Linked pathways:
Glycolysis via Dihydroxyacetone phosphate

Proteins:
Phosphatidate cytidylyltransferase (Cds2, G3V8W2); Phosphatidylglycerophosphatase and protein-tyrosine phosphatase 1 (Ptpmt1, G3V7B6); CDP-diacylglycerol--glycerol-3-phosphate 3-phosphatidyltransferase (Pgs1, D4A5W8); Cardiolipin synthase (CMP-forming) (Crls1, Q5U2V5); Glycerol-3-phosphate dehydrogenase [NAD(+)] (Gpd1l, D3ZAP9); Glycerol-3-phosphate acyltransferase 2, mitochondrial (Gpat2, D3ZI76); 1-acylglycerol-3-phosphate O-acyltransferase 1

Metabolites:
CDP-DG(18:0/22:5(4Z,7Z,10Z,13Z,16Z)); CL(18:0/22:5(4Z,7Z,10Z,13Z,16Z)/18:0/22:5(4Z,7Z,10Z,13Z,16Z)); Coenzyme A; Cytidine monophosphate; Cytidine triphosphate; Dihydroxyacetone phosphate; Glycerol 3-phosphate; Hydrogen Ion; LPA(18:0/0:0); NAD; NADH; Osbondoyl-CoA; PA(18:0/22:5(4Z,7Z,10Z,13Z,16Z)); PG(18:0/22:5(4Z,7Z,10Z,13Z,16Z)); PGP(18:0/22:5(4Z,7Z,10Z,13Z,16Z)); Phosphate; Pyrophosphate; Stearoyl-CoA; Water